Reactions with no subsystem in Saccharomyces cerevisiae S288C (part 42 of 132)
Subsystem of modelSCE_Amylase (edkerk/pcSecYeastSpecies), a genome-scale metabolic model of Saccharomyces cerevisiae S288C. It holds 21266 reactions and 874 genes.

8211. YLR244C_ERAD2B
   YLR244C_misf -> YLR244C_misf_G1  (endoplasmic reticulum)

8212. YLR244C_ER no real function3 (YLR244C_ERAD3B)
   YLR244C_misf_G1 -> YLR244C_misf_G2  (endoplasmic reticulum)

8213. YLR244C_ER no real function4 (YLR244C_ERAD4B)
   YLR244C_misf_G2 -> YLR244C_misf_G3  (endoplasmic reticulum)

8214. YLR244C_GPImisfoldII (YLR244C_ERAD5B)
   YLR244C_misf_G3 -> YLR244C_misf_G4  (endoplasmic reticulum)

8215. YLR244C_Survaliancecplx formation of misfoled protein_Yos9p_Hrd3p_Hrd1p_Usa1p_Der1p (YLR244C_ERADL_sec_Cue1p_Ubc6p_Ubc7p_Yos9p_Hrd1p_Hrd3p_Der1p_Usa1p_complex)
   YLR244C_misf_G4 -> YLR244C_misf_G5  (endoplasmic reticulum)

8216. YLR244C_cycle_accumulation
   YLR244C_misf -> YLR244C_misf2  (endoplasmic reticulum)

8217. YLR244C cycle accumulation sec acc kar2p complex (YLR244C_cycle_accumulation_sec_acc_Kar2p_complex)
   100 H2O + 100 ATP + YLR244C_misf2 -> 100 H+ + 100 phosphate + 100 ADP + YLR244C_misfolding_acc  (endoplasmic reticulum)

8218. YLR244C ERAD sec Dsk2p Rad23p Uba1p complex (YLR244C_ERAD7C_sec_Dsk2p_Rad23p_Uba1p_complex)
   YLR244C_misf_G6 -> YLR244C_misfolding  (cytoplasm)

8219. YLR244C_degradation_misfolding_c
   YLR244C_misfolding -> YLR244C_subunit  (cytoplasm)

8220. r_YLR244C_subunit_degradation
   503 H2O + 503 ATP + YLR244C_subunit -> 503 H+ + 503 phosphate + 25 L-glutamate + 9 L-methionine + 21 L-alanine + 11 L-glutamine + 503 ADP + 20 L-aspartate + 26 L-glycine + 15 L-arginine + 20 L-asparagine + 22 L-serine + 14 L-cysteine + 14 L-histidine + 22 L-isoleucine + 25 L-proline + 33 L-threonine + 4 L-tryptophan + 18 L-tyrosine + 24 L-leucine + 33 L-lysine + 9 L-phenylalanine + 23 L-valine  (cytoplasm)

8221. YLR244C_s_COPII_normal_ERGL1A_sec_Sec12p_Sar1p_Sec23p_Sec24p_Erv29p_Bet1p_Bos1p_complex Pre budding complex forming for soluble proteins (YLR244C_COPII_normal_ERGL1A_sec_Sec12p_Sar1p_Sec23p_Sec24p_Erv29p_Bet1p_Bos1p_complex)
   H2O + GTP + YLR244C -> H+ + phosphate + GDP + YLR244C_COP_coated  (endoplasmic reticulum)

8222. YLR244C Mature (YLR244C_Mature)
   YLR244C -> YLR244C_mature  (Golgi)

8223. YLR245C folding into n (YLR245C_folding_n)
   YLR245C_peptide -> YLR245C_folding  (nucleus)

8224. YLR245C Misfolding (YLR245C_misfold_n)
   YLR245C_folding -> YLR245C_misfolding  (nucleus)

8225. YLR245C Misfolding (YLR245C_degradation_misfolding_n)
   YLR245C_misfolding -> YLR245C_subunit  (nucleus)

8226. YLR258W folding into n (YLR258W_folding_n)
   YLR258W_peptide -> YLR258W_folding  (nucleus)

8227. YLR258W Misfolding (YLR258W_misfold_n)
   YLR258W_folding -> YLR258W_misfolding  (nucleus)

8228. YLR258W Misfolding (YLR258W_degradation_misfolding_n)
   YLR258W_misfolding -> YLR258W_subunit  (nucleus)

8229. YLR260W ERAD misfold sec Kar2p complex (YLR260W_misfold_ERAD_sec_Kar2p_complex)
   17 H2O + 17 ATP + YLR260W -> 17 H+ + 17 phosphate + 17 ADP + YLR260W_misf  (endoplasmic reticulum)

8230. YLR260W_ERAD2B
   YLR260W_misf -> YLR260W_misf_G1  (endoplasmic reticulum)

8231. YLR260W_ER no real function3 (YLR260W_ERAD3B)
   YLR260W_misf_G1 -> YLR260W_misf_G2  (endoplasmic reticulum)

8232. YLR260W_ER no real function4 (YLR260W_ERAD4B)
   YLR260W_misf_G2 -> YLR260W_misf_G3  (endoplasmic reticulum)

8233. YLR260W_GPImisfoldII (YLR260W_ERAD5B)
   YLR260W_misf_G3 -> YLR260W_misf_G4  (endoplasmic reticulum)

8234. YLR260W_Survaliancecplx formation of misfoled protein_Yos9p_Hrd3p_Hrd1p_Usa1p_Der1p (YLR260W_ERADL_sec_Cue1p_Ubc6p_Ubc7p_Yos9p_Hrd1p_Hrd3p_Der1p_Usa1p_complex)
   YLR260W_misf_G4 -> YLR260W_misf_G5  (endoplasmic reticulum)

8235. YLR260W_cycle_accumulation
   YLR260W_misf -> YLR260W_misf2  (endoplasmic reticulum)

8236. YLR260W cycle accumulation sec acc kar2p complex (YLR260W_cycle_accumulation_sec_acc_Kar2p_complex)
   170 H2O + 170 ATP + YLR260W_misf2 -> 170 H+ + 170 phosphate + 170 ADP + YLR260W_misfolding_acc  (endoplasmic reticulum)

8237. YLR260W ERAD sec Dsk2p Rad23p Uba1p complex (YLR260W_ERAD7C_sec_Dsk2p_Rad23p_Uba1p_complex)
   YLR260W_misf_G6 -> YLR260W_misfolding  (cytoplasm)

8238. YLR260W_degradation_misfolding_c
   YLR260W_misfolding -> YLR260W_subunit  (cytoplasm)

8239. r_YLR260W_subunit_degradation
   893 H2O + 893 ATP + YLR260W_subunit -> 893 H+ + 893 phosphate + 46 L-glutamate + 17 L-methionine + 37 L-alanine + 13 L-glutamine + 893 ADP + 50 L-aspartate + 29 L-glycine + 37 L-arginine + 38 L-asparagine + 78 L-serine + 13 L-cysteine + 17 L-histidine + 52 L-isoleucine + 37 L-proline + 38 L-threonine + 3 L-tryptophan + 29 L-tyrosine + 55 L-leucine + 54 L-lysine + 21 L-phenylalanine + 24 L-valine  (cytoplasm)

8240. YLR260W_s_COPII_normal_ERGL1A_sec_Sec12p_Sar1p_Sec23p_Sec24p_Erv29p_Bet1p_Bos1p_complex Pre budding complex forming for soluble proteins (YLR260W_COPII_normal_ERGL1A_sec_Sec12p_Sar1p_Sec23p_Sec24p_Erv29p_Bet1p_Bos1p_complex)
   H2O + GTP + YLR260W -> H+ + phosphate + GDP + YLR260W_COP_coated  (endoplasmic reticulum)

8241. YLR260W Mature (YLR260W_Mature)
   YLR260W -> YLR260W_mature  (Golgi)

8242. YLR284C folding into p (YLR284C_folding_p)
   YLR284C_peptide -> YLR284C_folding  (peroxisome)

8243. YLR284C Misfolding (YLR284C_misfold_p)
   YLR284C_folding -> YLR284C_misfolding  (peroxisome)

8244. YLR284C Misfolding (YLR284C_degradation_misfolding_p)
   YLR284C_misfolding -> YLR284C_subunit  (peroxisome)

8245. YLR286C_degradation_misfolding_c
   YLR286C_misfolding -> YLR286C_subunit  (cytoplasm)

8246. r_YLR286C_subunit_degradation
   704 H2O + 704 ATP + YLR286C_subunit -> 704 H+ + 704 phosphate + 21 L-glutamate + 3 L-methionine + 57 L-alanine + 24 L-glutamine + 704 ADP + 26 L-aspartate + 32 L-glycine + 4 L-arginine + 23 L-asparagine + 93 L-serine + 12 L-cysteine + 2 L-histidine + 21 L-isoleucine + 13 L-proline + 79 L-threonine + 6 L-tryptophan + 19 L-tyrosine + 44 L-leucine + 22 L-lysine + 23 L-phenylalanine + 19 L-valine  (cytoplasm)

8247. YLR286C M8 GLNG Golgi N linked glycosylation I sec Och1p complex (YLR286C_GLNG_Golgi_N_linked_glycosylation_I_sec_Och1p_complex)
   GDP-alpha-D-mannose + YLR286C_M8 -> GDP + YLR286C_M8_GNG_G1  (Golgi)

8248. YLR286C M8 GLNG Golgi N linked glycosylation II sec MPOLI complex (YLR286C_GLNG_Golgi_N_linked_glycosylation_II_sec_MPOLI_complex)
   9 GDP-alpha-D-mannose + YLR286C_M8_GNG_G1 -> 9 GDP + YLR286C_M8_GNG_G2  (Golgi)

8249. YLR286C M8 GLNG Golgi N linked glycosylation III sec MPoLII complex (YLR286C_GLNG_Golgi_N_linked_glycosylation_III_sec_MPoLII_complex)
   30 GDP-alpha-D-mannose + YLR286C_M8_GNG_G2 -> 30 GDP + YLR286C_M8_GNG_G3  (Golgi)

8250. YLR286C M8 GLNG Golgi N linked glycosylation II sec Mnn1p Mnn2p Mnn5p complex (YLR286C_GLNG_Golgi_N_linked_glycosylation_II_sec_Mnn1p_Mnn2p_Mnn5p_complex)
   GDP-alpha-D-mannose + YLR286C_M8_GNG_G3 -> GDP + YLR286C_M8_GNG_G4  (Golgi)

8251. YLR286C_M8_GNG_G4 Mature (YLR286C_Mature)
   YLR286C_M8_GNG_G4 -> YLR286C_M8_GNG_G4_mature  (Golgi)

8252. YLR295C folding into m (YLR295C_folding_m)
   YLR295C_peptide -> YLR295C_folding  (mitochondrion)

8253. YLR295C Misfolding (YLR295C_misfold_m)
   YLR295C_folding -> YLR295C_misfolding  (mitochondrion)

8254. YLR295C Misfolding (YLR295C_degradation_misfolding_m)
   YLR295C_misfolding -> YLR295C_subunit  (mitochondrion)

8255. YLR299W_degradation_misfolding_c
   YLR299W_misfolding -> YLR299W_subunit  (cytoplasm)

8256. r_YLR299W_subunit_degradation
   830 H2O + 830 ATP + YLR299W_subunit -> 830 H+ + 830 phosphate + 36 L-glutamate + 21 L-methionine + 40 L-alanine + 13 L-glutamine + 830 ADP + 46 L-aspartate + 51 L-glycine + 25 L-arginine + 34 L-asparagine + 55 L-serine + 4 L-cysteine + 17 L-histidine + 37 L-isoleucine + 30 L-proline + 31 L-threonine + 11 L-tryptophan + 18 L-tyrosine + 66 L-leucine + 37 L-lysine + 25 L-phenylalanine + 43 L-valine  (cytoplasm)

8257. YLR299W M8 GLNG Golgi N linked glycosylation I sec Och1p complex (YLR299W_GLNG_Golgi_N_linked_glycosylation_I_sec_Och1p_complex)
   6 GDP-alpha-D-mannose + YLR299W_M8 -> 6 GDP + YLR299W_M8_GNG_G1  (Golgi)

8258. YLR299W M8 GLNG Golgi N linked glycosylation II sec MPOLI complex (YLR299W_GLNG_Golgi_N_linked_glycosylation_II_sec_MPOLI_complex)
   54 GDP-alpha-D-mannose + YLR299W_M8_GNG_G1 -> 54 GDP + YLR299W_M8_GNG_G2  (Golgi)

8259. YLR299W M8 GLNG Golgi N linked glycosylation III sec MPoLII complex (YLR299W_GLNG_Golgi_N_linked_glycosylation_III_sec_MPoLII_complex)
   180 GDP-alpha-D-mannose + YLR299W_M8_GNG_G2 -> 180 GDP + YLR299W_M8_GNG_G3  (Golgi)

8260. YLR299W M8 GLNG Golgi N linked glycosylation II sec Mnn1p Mnn2p Mnn5p complex (YLR299W_GLNG_Golgi_N_linked_glycosylation_II_sec_Mnn1p_Mnn2p_Mnn5p_complex)
   6 GDP-alpha-D-mannose + YLR299W_M8_GNG_G3 -> 6 GDP + YLR299W_M8_GNG_G4  (Golgi)

8261. YLR299W_M8_GNG_G4 Mature (YLR299W_Mature)
   YLR299W_M8_GNG_G4 -> YLR299W_M8_GNG_G4_mature  (Golgi)

8262. YLR300W_degradation_misfolding_c
   YLR300W_misfolding -> YLR300W_subunit  (cytoplasm)

8263. r_YLR300W_subunit_degradation
   557 H2O + 557 ATP + YLR300W_subunit -> 557 H+ + 557 phosphate + 27 L-glutamate + 6 L-methionine + 26 L-alanine + 19 L-glutamine + 557 ADP + 38 L-aspartate + 31 L-glycine + 17 L-arginine + 28 L-asparagine + 29 L-serine + 7 L-cysteine + 11 L-histidine + 25 L-isoleucine + 16 L-proline + 19 L-threonine + 15 L-tryptophan + 27 L-tyrosine + 34 L-leucine + 16 L-lysine + 18 L-phenylalanine + 21 L-valine  (cytoplasm)

8264. YLR300W M8 GLNG Golgi N linked glycosylation I sec Och1p complex (YLR300W_GLNG_Golgi_N_linked_glycosylation_I_sec_Och1p_complex)
   2 GDP-alpha-D-mannose + YLR300W_M8 -> 2 GDP + YLR300W_M8_GNG_G1  (Golgi)

8265. YLR300W M8 GLNG Golgi N linked glycosylation II sec MPOLI complex (YLR300W_GLNG_Golgi_N_linked_glycosylation_II_sec_MPOLI_complex)
   18 GDP-alpha-D-mannose + YLR300W_M8_GNG_G1 -> 18 GDP + YLR300W_M8_GNG_G2  (Golgi)

8266. YLR300W M8 GLNG Golgi N linked glycosylation III sec MPoLII complex (YLR300W_GLNG_Golgi_N_linked_glycosylation_III_sec_MPoLII_complex)
   60 GDP-alpha-D-mannose + YLR300W_M8_GNG_G2 -> 60 GDP + YLR300W_M8_GNG_G3  (Golgi)

8267. YLR300W M8 GLNG Golgi N linked glycosylation II sec Mnn1p Mnn2p Mnn5p complex (YLR300W_GLNG_Golgi_N_linked_glycosylation_II_sec_Mnn1p_Mnn2p_Mnn5p_complex)
   2 GDP-alpha-D-mannose + YLR300W_M8_GNG_G3 -> 2 GDP + YLR300W_M8_GNG_G4  (Golgi)

8268. YLR300W_M8_GNG_G4 Mature (YLR300W_Mature)
   YLR300W_M8_GNG_G4 -> YLR300W_M8_GNG_G4_mature  (Golgi)

8269. YLR305C ERAD misfold sec Kar2p complex (YLR305C_misfold_ERAD_sec_Kar2p_complex)
   48 H2O + 48 ATP + YLR305C -> 48 H+ + 48 phosphate + 48 ADP + YLR305C_misf  (endoplasmic reticulum)

8270. YLR305C_ERAD2B
   YLR305C_misf -> YLR305C_misf_G1  (endoplasmic reticulum)

8271. YLR305C_ER no real function3 (YLR305C_ERAD3B)
   YLR305C_misf_G1 -> YLR305C_misf_G2  (endoplasmic reticulum)

8272. YLR305C_ER no real function4 (YLR305C_ERAD4B)
   YLR305C_misf_G2 -> YLR305C_misf_G3  (endoplasmic reticulum)

8273. YLR305C_GPImisfoldII (YLR305C_ERAD5B)
   YLR305C_misf_G3 -> YLR305C_misf_G4  (endoplasmic reticulum)

8274. YLR305C_Survaliancecplx formation of misfoled protein_Yos9p_Hrd3p_Hrd1p_Usa1p_Der1p (YLR305C_ERADL_sec_Cue1p_Ubc6p_Ubc7p_Yos9p_Hrd1p_Hrd3p_Der1p_Usa1p_complex)
   YLR305C_misf_G4 -> YLR305C_misf_G5  (endoplasmic reticulum)

8275. YLR305C_cycle_accumulation
   YLR305C_misf -> YLR305C_misf2  (endoplasmic reticulum)

8276. YLR305C cycle accumulation sec acc kar2p complex (YLR305C_cycle_accumulation_sec_acc_Kar2p_complex)
   480 H2O + 480 ATP + YLR305C_misf2 -> 480 H+ + 480 phosphate + 480 ADP + YLR305C_misfolding_acc  (endoplasmic reticulum)

8277. YLR305C ERAD sec Dsk2p Rad23p Uba1p complex (YLR305C_ERAD7C_sec_Dsk2p_Rad23p_Uba1p_complex)
   YLR305C_misf_G6 -> YLR305C_misfolding  (cytoplasm)

8278. YLR305C_degradation_misfolding_c
   YLR305C_misfolding -> YLR305C_subunit  (cytoplasm)

8279. r_YLR305C_subunit_degradation
   2470 H2O + 2470 ATP + YLR305C_subunit -> 2470 H+ + 2470 phosphate + 104 L-glutamate + 36 L-methionine + 121 L-alanine + 66 L-glutamine + 2470 ADP + 99 L-aspartate + 80 L-glycine + 75 L-arginine + 90 L-asparagine + 177 L-serine + 28 L-cysteine + 44 L-histidine + 147 L-isoleucine + 71 L-proline + 123 L-threonine + 16 L-tryptophan + 69 L-tyrosine + 227 L-leucine + 127 L-lysine + 107 L-phenylalanine + 94 L-valine  (cytoplasm)

8280. YLR305C_s_COPII_normal_ERGL1A_sec_Sec12p_Sar1p_Sec23p_Sec24p_Erv29p_Bet1p_Bos1p_complex Pre budding complex forming for soluble proteins (YLR305C_COPII_normal_ERGL1A_sec_Sec12p_Sar1p_Sec23p_Sec24p_Erv29p_Bet1p_Bos1p_complex)
   H2O + GTP + YLR305C -> H+ + phosphate + GDP + YLR305C_COP_coated  (endoplasmic reticulum)

8281. YLR305C Mature (YLR305C_Mature)
   YLR305C -> YLR305C_mature  (Golgi)

8282. YLR307W_degradation_misfolding_c
   YLR307W_misfolding -> YLR307W_subunit  (cytoplasm)

8283. r_YLR307W_subunit_degradation
   360 H2O + 360 ATP + YLR307W_subunit -> 360 H+ + 360 phosphate + 21 L-glutamate + 5 L-methionine + 12 L-alanine + 9 L-glutamine + 360 ADP + 23 L-aspartate + 16 L-glycine + 13 L-arginine + 12 L-asparagine + 11 L-serine + 6 L-cysteine + 6 L-histidine + 24 L-isoleucine + 16 L-proline + 23 L-threonine + 8 L-tryptophan + 11 L-tyrosine + 24 L-leucine + 12 L-lysine + 13 L-phenylalanine + 13 L-valine  (cytoplasm)

8284. YLR307W M8 GLNG Golgi N linked glycosylation I sec Och1p complex (YLR307W_GLNG_Golgi_N_linked_glycosylation_I_sec_Och1p_complex)
   4 GDP-alpha-D-mannose + YLR307W_M8 -> 4 GDP + YLR307W_M8_GNG_G1  (Golgi)

8285. YLR307W M8 GLNG Golgi N linked glycosylation II sec MPOLI complex (YLR307W_GLNG_Golgi_N_linked_glycosylation_II_sec_MPOLI_complex)
   36 GDP-alpha-D-mannose + YLR307W_M8_GNG_G1 -> 36 GDP + YLR307W_M8_GNG_G2  (Golgi)

8286. YLR307W M8 GLNG Golgi N linked glycosylation III sec MPoLII complex (YLR307W_GLNG_Golgi_N_linked_glycosylation_III_sec_MPoLII_complex)
   120 GDP-alpha-D-mannose + YLR307W_M8_GNG_G2 -> 120 GDP + YLR307W_M8_GNG_G3  (Golgi)

8287. YLR307W M8 GLNG Golgi N linked glycosylation II sec Mnn1p Mnn2p Mnn5p complex (YLR307W_GLNG_Golgi_N_linked_glycosylation_II_sec_Mnn1p_Mnn2p_Mnn5p_complex)
   4 GDP-alpha-D-mannose + YLR307W_M8_GNG_G3 -> 4 GDP + YLR307W_M8_GNG_G4  (Golgi)

8288. YLR307W_M8_GNG_G4 Mature (YLR307W_Mature)
   YLR307W_M8_GNG_G4 -> YLR307W_M8_GNG_G4_mature  (Golgi)

8289. YLR308W_degradation_misfolding_c
   YLR308W_misfolding -> YLR308W_subunit  (cytoplasm)

8290. r_YLR308W_subunit_degradation
   373 H2O + 373 ATP + YLR308W_subunit -> 373 H+ + 373 phosphate + 14 L-glutamate + 3 L-methionine + 11 L-alanine + 14 L-glutamine + 373 ADP + 27 L-aspartate + 15 L-glycine + 9 L-arginine + 15 L-asparagine + 21 L-serine + 6 L-cysteine + 13 L-histidine + 22 L-isoleucine + 15 L-proline + 19 L-threonine + 9 L-tryptophan + 8 L-tyrosine + 24 L-leucine + 15 L-lysine + 14 L-phenylalanine + 14 L-valine  (cytoplasm)

8291. YLR308W M8 GLNG Golgi N linked glycosylation I sec Och1p complex (YLR308W_GLNG_Golgi_N_linked_glycosylation_I_sec_Och1p_complex)
   5 GDP-alpha-D-mannose + YLR308W_M8 -> 5 GDP + YLR308W_M8_GNG_G1  (Golgi)

8292. YLR308W M8 GLNG Golgi N linked glycosylation II sec MPOLI complex (YLR308W_GLNG_Golgi_N_linked_glycosylation_II_sec_MPOLI_complex)
   45 GDP-alpha-D-mannose + YLR308W_M8_GNG_G1 -> 45 GDP + YLR308W_M8_GNG_G2  (Golgi)

8293. YLR308W M8 GLNG Golgi N linked glycosylation III sec MPoLII complex (YLR308W_GLNG_Golgi_N_linked_glycosylation_III_sec_MPoLII_complex)
   150 GDP-alpha-D-mannose + YLR308W_M8_GNG_G2 -> 150 GDP + YLR308W_M8_GNG_G3  (Golgi)

8294. YLR308W M8 GLNG Golgi N linked glycosylation II sec Mnn1p Mnn2p Mnn5p complex (YLR308W_GLNG_Golgi_N_linked_glycosylation_II_sec_Mnn1p_Mnn2p_Mnn5p_complex)
   5 GDP-alpha-D-mannose + YLR308W_M8_GNG_G3 -> 5 GDP + YLR308W_M8_GNG_G4  (Golgi)

8295. YLR308W_M8_GNG_G4 Mature (YLR308W_Mature)
   YLR308W_M8_GNG_G4 -> YLR308W_M8_GNG_G4_mature  (Golgi)

8296. YLR328W folding into n (YLR328W_folding_n)
   YLR328W_peptide -> YLR328W_folding  (nucleus)

8297. YLR328W Misfolding (YLR328W_misfold_n)
   YLR328W_folding -> YLR328W_misfolding  (nucleus)

8298. YLR328W Misfolding (YLR328W_degradation_misfolding_n)
   YLR328W_misfolding -> YLR328W_subunit  (nucleus)

8299. YLR342W folding into m (YLR342W_folding_m)
   YLR342W_peptide -> YLR342W_folding  (mitochondrion)

8300. YLR342W Misfolding (YLR342W_misfold_m)
   YLR342W_folding -> YLR342W_misfolding  (mitochondrion)

8301. YLR342W Misfolding (YLR342W_degradation_misfolding_m)
   YLR342W_misfolding -> YLR342W_subunit  (mitochondrion)

8302. YLR348C folding into m (YLR348C_folding_m)
   YLR348C_peptide -> YLR348C_folding  (mitochondrion)

8303. YLR348C Misfolding (YLR348C_misfold_m)
   YLR348C_folding -> YLR348C_misfolding  (mitochondrion)

8304. YLR348C Misfolding (YLR348C_degradation_misfolding_m)
   YLR348C_misfolding -> YLR348C_subunit  (mitochondrion)

8305. YLR354C folding into n (YLR354C_folding_n)
   YLR354C_peptide -> YLR354C_folding  (nucleus)

8306. YLR354C Misfolding (YLR354C_misfold_n)
   YLR354C_folding -> YLR354C_misfolding  (nucleus)

8307. YLR354C Misfolding (YLR354C_degradation_misfolding_n)
   YLR354C_misfolding -> YLR354C_subunit  (nucleus)

8308. YLR355C folding into m (YLR355C_folding_m)
   YLR355C_peptide -> YLR355C_folding  (mitochondrion)

8309. YLR355C Misfolding (YLR355C_misfold_m)
   YLR355C_folding -> YLR355C_misfolding  (mitochondrion)

8310. YLR355C Misfolding (YLR355C_degradation_misfolding_m)
   YLR355C_misfolding -> YLR355C_subunit  (mitochondrion)

8311. YLR372W ERAD misfold sec Kar2p complex (YLR372W_misfold_ERAD_sec_Kar2p_complex)
   9 H2O + 9 ATP + YLR372W -> 9 H+ + 9 phosphate + 9 ADP + YLR372W_misf  (endoplasmic reticulum)

8312. YLR372W_ERAD2B
   YLR372W_misf -> YLR372W_misf_G1  (endoplasmic reticulum)

8313. YLR372W_ER no real function3 (YLR372W_ERAD3B)
   YLR372W_misf_G1 -> YLR372W_misf_G2  (endoplasmic reticulum)

8314. YLR372W_ER no real function4 (YLR372W_ERAD4B)
   YLR372W_misf_G2 -> YLR372W_misf_G3  (endoplasmic reticulum)

8315. YLR372W_GPImisfoldII (YLR372W_ERAD5B)
   YLR372W_misf_G3 -> YLR372W_misf_G4  (endoplasmic reticulum)

8316. YLR372W sec Cue1p Ubc6p Ubc7p Hrd1p Hrd3p Der1p complex (YLR372W_ERADM_sec_Cue1p_Ubc6p_Ubc7p_Hrd1p_Hrd3p_Der1p_complex)
   YLR372W_misf_G4 -> YLR372W_misf_G5  (endoplasmic reticulum)

8317. YLR372W_ERADM2_sec_Cue1p_Ubc6p_Ubc7p_Doa10p_complex
   YLR372W_misf_G4 -> YLR372W_misf_G5  (endoplasmic reticulum)

8318. YLR372W_cycle_accumulation
   YLR372W_misf -> YLR372W_misf2  (endoplasmic reticulum)

8319. YLR372W cycle accumulation sec acc kar2p complex (YLR372W_cycle_accumulation_sec_acc_Kar2p_complex)
   90 H2O + 90 ATP + YLR372W_misf2 -> 90 H+ + 90 phosphate + 90 ADP + YLR372W_misfolding_acc  (endoplasmic reticulum)

8320. YLR372W ERAD sec Dsk2p Rad23p Uba1p complex (YLR372W_ERAD7C_sec_Dsk2p_Rad23p_Uba1p_complex)
   YLR372W_misf_G6 -> YLR372W_misfolding  (cytoplasm)

8321. YLR372W_degradation_misfolding_c
   YLR372W_misfolding -> YLR372W_subunit  (cytoplasm)

8322. r_YLR372W_subunit_degradation
   448 H2O + 448 ATP + YLR372W_subunit -> 448 H+ + 448 phosphate + 12 L-glutamate + 5 L-methionine + 21 L-alanine + 11 L-glutamine + 448 ADP + 4 L-aspartate + 19 L-glycine + 7 L-arginine + 12 L-asparagine + 30 L-serine + 5 L-cysteine + 10 L-histidine + 27 L-isoleucine + 8 L-proline + 23 L-threonine + 8 L-tryptophan + 24 L-tyrosine + 44 L-leucine + 22 L-lysine + 26 L-phenylalanine + 28 L-valine  (cytoplasm)

8323. YLR372W_COPII_TransM_ERGL1B_sec_Sec12p_Sar1p_Sec23p_Sec24p_Bet1p_Bos1p_complex Pre budding complex forming for soluble proteins (YLR372W_COPII_TransM_ERGL1B_sec_Sec12p_Sar1p_Sec23p_Sec24p_Bet1p_Bos1p_complex)
   H2O + GTP + YLR372W -> H+ + phosphate + GDP + YLR372W_COP_coated  (endoplasmic reticulum)

8324. YLR372W Mature (YLR372W_Mature)
   YLR372W -> YLR372W_mature  (Golgi)

8325. YLR372W_mature_GLER3_final demand (YLR372W_GLER3_Final_demand)
   YLR372W_mature -> YLR372W_folding  (endoplasmic reticulum)

8326. YLR382C folding into m (YLR382C_folding_m)
   YLR382C_peptide -> YLR382C_folding  (mitochondrion)

8327. YLR382C Misfolding (YLR382C_misfold_m)
   YLR382C_folding -> YLR382C_misfolding  (mitochondrion)

8328. YLR382C Misfolding (YLR382C_degradation_misfolding_m)
   YLR382C_misfolding -> YLR382C_subunit  (mitochondrion)

8329. YLR386W ERAD misfold sec Kar2p complex (YLR386W_misfold_ERAD_sec_Kar2p_complex)
   22 H2O + 22 ATP + YLR386W -> 22 H+ + 22 phosphate + 22 ADP + YLR386W_misf  (endoplasmic reticulum)

8330. YLR386W_ERAD2B
   YLR386W_misf -> YLR386W_misf_G1  (endoplasmic reticulum)

8331. YLR386W_ER no real function3 (YLR386W_ERAD3B)
   YLR386W_misf_G1 -> YLR386W_misf_G2  (endoplasmic reticulum)

8332. YLR386W_ER no real function4 (YLR386W_ERAD4B)
   YLR386W_misf_G2 -> YLR386W_misf_G3  (endoplasmic reticulum)

8333. YLR386W_GPImisfoldII (YLR386W_ERAD5B)
   YLR386W_misf_G3 -> YLR386W_misf_G4  (endoplasmic reticulum)

8334. YLR386W_Survaliancecplx formation of misfoled protein_Yos9p_Hrd3p_Hrd1p_Usa1p_Der1p (YLR386W_ERADL_sec_Cue1p_Ubc6p_Ubc7p_Yos9p_Hrd1p_Hrd3p_Der1p_Usa1p_complex)
   YLR386W_misf_G4 -> YLR386W_misf_G5  (endoplasmic reticulum)

8335. YLR386W_cycle_accumulation
   YLR386W_misf -> YLR386W_misf2  (endoplasmic reticulum)

8336. YLR386W cycle accumulation sec acc kar2p complex (YLR386W_cycle_accumulation_sec_acc_Kar2p_complex)
   220 H2O + 220 ATP + YLR386W_misf2 -> 220 H+ + 220 phosphate + 220 ADP + YLR386W_misfolding_acc  (endoplasmic reticulum)

8337. YLR386W ERAD sec Dsk2p Rad23p Uba1p complex (YLR386W_ERAD7C_sec_Dsk2p_Rad23p_Uba1p_complex)
   YLR386W_misf_G6 -> YLR386W_misfolding  (cytoplasm)

8338. YLR386W_degradation_misfolding_c
   YLR386W_misfolding -> YLR386W_subunit  (cytoplasm)

8339. r_YLR386W_subunit_degradation
   1144 H2O + 1144 ATP + YLR386W_subunit -> 1144 H+ + 1144 phosphate + 56 L-glutamate + 21 L-methionine + 46 L-alanine + 36 L-glutamine + 1144 ADP + 59 L-aspartate + 31 L-glycine + 37 L-arginine + 56 L-asparagine + 81 L-serine + 13 L-cysteine + 15 L-histidine + 68 L-isoleucine + 31 L-proline + 40 L-threonine + 5 L-tryptophan + 28 L-tyrosine + 125 L-leucine + 56 L-lysine + 34 L-phenylalanine + 43 L-valine  (cytoplasm)

8340. YLR386W_s_COPII_normal_ERGL1A_sec_Sec12p_Sar1p_Sec23p_Sec24p_Erv29p_Bet1p_Bos1p_complex Pre budding complex forming for soluble proteins (YLR386W_COPII_normal_ERGL1A_sec_Sec12p_Sar1p_Sec23p_Sec24p_Erv29p_Bet1p_Bos1p_complex)
   H2O + GTP + YLR386W -> H+ + phosphate + GDP + YLR386W_COP_coated  (endoplasmic reticulum)

8341. YLR386W Mature (YLR386W_Mature)
   YLR386W -> YLR386W_mature  (Golgi)

8342. YLR393W folding into m (YLR393W_folding_m)
   YLR393W_peptide -> YLR393W_folding  (mitochondrion)

8343. YLR393W Misfolding (YLR393W_misfold_m)
   YLR393W_folding -> YLR393W_misfolding  (mitochondrion)

8344. YLR393W Misfolding (YLR393W_degradation_misfolding_m)
   YLR393W_misfolding -> YLR393W_subunit  (mitochondrion)

8345. YLR395C folding into m (YLR395C_folding_m)
   YLR395C_peptide -> YLR395C_folding  (mitochondrion)

8346. YLR395C Misfolding (YLR395C_misfold_m)
   YLR395C_folding -> YLR395C_misfolding  (mitochondrion)

8347. YLR395C Misfolding (YLR395C_degradation_misfolding_m)
   YLR395C_misfolding -> YLR395C_subunit  (mitochondrion)

8348. YLR420W folding into n (YLR420W_folding_n)
   YLR420W_peptide -> YLR420W_folding  (nucleus)

8349. YLR420W Misfolding (YLR420W_misfold_n)
   YLR420W_folding -> YLR420W_misfolding  (nucleus)

8350. YLR420W Misfolding (YLR420W_degradation_misfolding_n)
   YLR420W_misfolding -> YLR420W_subunit  (nucleus)

8351. YLR447C ERAD misfold sec Kar2p complex (YLR447C_misfold_ERAD_sec_Kar2p_complex)
   9 H2O + 9 ATP + YLR447C -> 9 H+ + 9 phosphate + 9 ADP + YLR447C_misf  (endoplasmic reticulum)

8352. YLR447C_ERAD2B
   YLR447C_misf -> YLR447C_misf_G1  (endoplasmic reticulum)

8353. YLR447C_ER no real function3 (YLR447C_ERAD3B)
   YLR447C_misf_G1 -> YLR447C_misf_G2  (endoplasmic reticulum)

8354. YLR447C_ER no real function4 (YLR447C_ERAD4B)
   YLR447C_misf_G2 -> YLR447C_misf_G3  (endoplasmic reticulum)

8355. YLR447C_GPImisfoldII (YLR447C_ERAD5B)
   YLR447C_misf_G3 -> YLR447C_misf_G4  (endoplasmic reticulum)

8356. YLR447C_Survaliancecplx formation of misfoled protein_Yos9p_Hrd3p_Hrd1p_Usa1p_Der1p (YLR447C_ERADL_sec_Cue1p_Ubc6p_Ubc7p_Yos9p_Hrd1p_Hrd3p_Der1p_Usa1p_complex)
   YLR447C_misf_G4 -> YLR447C_misf_G5  (endoplasmic reticulum)

8357. YLR447C_cycle_accumulation
   YLR447C_misf -> YLR447C_misf2  (endoplasmic reticulum)

8358. YLR447C cycle accumulation sec acc kar2p complex (YLR447C_cycle_accumulation_sec_acc_Kar2p_complex)
   90 H2O + 90 ATP + YLR447C_misf2 -> 90 H+ + 90 phosphate + 90 ADP + YLR447C_misfolding_acc  (endoplasmic reticulum)

8359. YLR447C ERAD sec Dsk2p Rad23p Uba1p complex (YLR447C_ERAD7C_sec_Dsk2p_Rad23p_Uba1p_complex)
   YLR447C_misf_G6 -> YLR447C_misfolding  (cytoplasm)

8360. YLR447C_degradation_misfolding_c
   YLR447C_misfolding -> YLR447C_subunit  (cytoplasm)

8361. r_YLR447C_subunit_degradation
   448 H2O + 448 ATP + YLR447C_subunit -> 448 H+ + 448 phosphate + 28 L-glutamate + 9 L-methionine + 20 L-alanine + 16 L-glutamine + 448 ADP + 24 L-aspartate + 16 L-glycine + 15 L-arginine + 22 L-asparagine + 24 L-serine + 6 L-cysteine + 5 L-histidine + 24 L-isoleucine + 9 L-proline + 22 L-threonine + 4 L-tryptophan + 21 L-tyrosine + 38 L-leucine + 12 L-lysine + 17 L-phenylalanine + 14 L-valine  (cytoplasm)

8362. YLR447C_s_COPII_normal_ERGL1A_sec_Sec12p_Sar1p_Sec23p_Sec24p_Erv29p_Bet1p_Bos1p_complex Pre budding complex forming for soluble proteins (YLR447C_COPII_normal_ERGL1A_sec_Sec12p_Sar1p_Sec23p_Sec24p_Erv29p_Bet1p_Bos1p_complex)
   H2O + GTP + YLR447C -> H+ + phosphate + GDP + YLR447C_COP_coated  (endoplasmic reticulum)

8363. YLR447C Mature (YLR447C_Mature)
   YLR447C -> YLR447C_mature  (Golgi)

8364. YLR450W_degradation_misfolding_c
   YLR450W_misfolding -> YLR450W_subunit  (cytoplasm)

8365. r_YLR450W_subunit_degradation
   1331 H2O + 1331 ATP + YLR450W_subunit -> 1331 H+ + 1331 phosphate + 51 L-glutamate + 25 L-methionine + 75 L-alanine + 29 L-glutamine + 1331 ADP + 44 L-aspartate + 54 L-glycine + 36 L-arginine + 55 L-asparagine + 97 L-serine + 18 L-cysteine + 20 L-histidine + 81 L-isoleucine + 41 L-proline + 61 L-threonine + 7 L-tryptophan + 42 L-tyrosine + 118 L-leucine + 57 L-lysine + 42 L-phenylalanine + 72 L-valine  (cytoplasm)

8366. YLR450W M8 GLNG Golgi N linked glycosylation I sec Och1p complex (YLR450W_GLNG_Golgi_N_linked_glycosylation_I_sec_Och1p_complex)
   2 GDP-alpha-D-mannose + YLR450W_M8 -> 2 GDP + YLR450W_M8_GNG_G1  (Golgi)

8367. YLR450W M8 GLNG Golgi N linked glycosylation II sec MPOLI complex (YLR450W_GLNG_Golgi_N_linked_glycosylation_II_sec_MPOLI_complex)
   18 GDP-alpha-D-mannose + YLR450W_M8_GNG_G1 -> 18 GDP + YLR450W_M8_GNG_G2  (Golgi)

8368. YLR450W M8 GLNG Golgi N linked glycosylation III sec MPoLII complex (YLR450W_GLNG_Golgi_N_linked_glycosylation_III_sec_MPoLII_complex)
   60 GDP-alpha-D-mannose + YLR450W_M8_GNG_G2 -> 60 GDP + YLR450W_M8_GNG_G3  (Golgi)

8369. YLR450W M8 GLNG Golgi N linked glycosylation II sec Mnn1p Mnn2p Mnn5p complex (YLR450W_GLNG_Golgi_N_linked_glycosylation_II_sec_Mnn1p_Mnn2p_Mnn5p_complex)
   2 GDP-alpha-D-mannose + YLR450W_M8_GNG_G3 -> 2 GDP + YLR450W_M8_GNG_G4  (Golgi)

8370. YLR450W_M8_GNG_G4 Mature (YLR450W_Mature)
   YLR450W_M8_GNG_G4 -> YLR450W_M8_GNG_G4_mature  (Golgi)

8371. YML004C folding into n (YML004C_folding_n)
   YML004C_peptide -> YML004C_folding  (nucleus)

8372. YML004C Misfolding (YML004C_misfold_n)
   YML004C_folding -> YML004C_misfolding  (nucleus)

8373. YML004C Misfolding (YML004C_degradation_misfolding_n)
   YML004C_misfolding -> YML004C_subunit  (nucleus)

8374. YML008C folding into m (YML008C_folding_m)
   YML008C_peptide -> YML008C_folding  (mitochondrion)

8375. YML008C Misfolding (YML008C_misfold_m)
   YML008C_folding -> YML008C_misfolding  (mitochondrion)

8376. YML008C Misfolding (YML008C_degradation_misfolding_m)
   YML008C_misfolding -> YML008C_subunit  (mitochondrion)

8377. YML042W folding into m (YML042W_folding_m)
   YML042W_peptide -> YML042W_folding  (mitochondrion)

8378. YML042W Misfolding (YML042W_misfold_m)
   YML042W_folding -> YML042W_misfolding  (mitochondrion)

8379. YML042W Misfolding (YML042W_degradation_misfolding_m)
   YML042W_misfolding -> YML042W_subunit  (mitochondrion)

8380. YML054C folding into m (YML054C_folding_m)
   YML054C_peptide -> YML054C_folding  (mitochondrion)

8381. YML054C Misfolding (YML054C_misfold_m)
   YML054C_folding -> YML054C_misfolding  (mitochondrion)

8382. YML054C Misfolding (YML054C_degradation_misfolding_m)
   YML054C_misfolding -> YML054C_subunit  (mitochondrion)

8383. YML059C ERAD misfold sec Kar2p complex (YML059C_misfold_ERAD_sec_Kar2p_complex)
   42 H2O + 42 ATP + YML059C -> 42 H+ + 42 phosphate + 42 ADP + YML059C_misf  (endoplasmic reticulum)

8384. YML059C_ERAD2B
   YML059C_misf -> YML059C_misf_G1  (endoplasmic reticulum)

8385. YML059C_ER no real function3 (YML059C_ERAD3B)
   YML059C_misf_G1 -> YML059C_misf_G2  (endoplasmic reticulum)

8386. YML059C_ER no real function4 (YML059C_ERAD4B)
   YML059C_misf_G2 -> YML059C_misf_G3  (endoplasmic reticulum)

8387. YML059C_GPImisfoldII (YML059C_ERAD5B)
   YML059C_misf_G3 -> YML059C_misf_G4  (endoplasmic reticulum)

8388. YML059C sec Cue1p Ubc6p Ubc7p Hrd1p Hrd3p Der1p complex (YML059C_ERADM_sec_Cue1p_Ubc6p_Ubc7p_Hrd1p_Hrd3p_Der1p_complex)
   YML059C_misf_G4 -> YML059C_misf_G5  (endoplasmic reticulum)

8389. YML059C_ERADM2_sec_Cue1p_Ubc6p_Ubc7p_Doa10p_complex
   YML059C_misf_G4 -> YML059C_misf_G5  (endoplasmic reticulum)

8390. YML059C_cycle_accumulation
   YML059C_misf -> YML059C_misf2  (endoplasmic reticulum)

8391. YML059C cycle accumulation sec acc kar2p complex (YML059C_cycle_accumulation_sec_acc_Kar2p_complex)
   420 H2O + 420 ATP + YML059C_misf2 -> 420 H+ + 420 phosphate + 420 ADP + YML059C_misfolding_acc  (endoplasmic reticulum)

8392. YML059C ERAD sec Dsk2p Rad23p Uba1p complex (YML059C_ERAD7C_sec_Dsk2p_Rad23p_Uba1p_complex)
   YML059C_misf_G6 -> YML059C_misfolding  (cytoplasm)

8393. YML059C_degradation_misfolding_c
   YML059C_misfolding -> YML059C_subunit  (cytoplasm)

8394. r_YML059C_subunit_degradation
   2182 H2O + 2182 ATP + YML059C_subunit -> 2182 H+ + 2182 phosphate + 85 L-glutamate + 38 L-methionine + 85 L-alanine + 60 L-glutamine + 2182 ADP + 79 L-aspartate + 95 L-glycine + 74 L-arginine + 100 L-asparagine + 203 L-serine + 10 L-cysteine + 50 L-histidine + 105 L-isoleucine + 78 L-proline + 119 L-threonine + 16 L-tryptophan + 57 L-tyrosine + 169 L-leucine + 94 L-lysine + 71 L-phenylalanine + 92 L-valine  (cytoplasm)

8395. YML059C_COPII_TransM_ERGL1B_sec_Sec12p_Sar1p_Sec23p_Sec24p_Bet1p_Bos1p_complex Pre budding complex forming for soluble proteins (YML059C_COPII_TransM_ERGL1B_sec_Sec12p_Sar1p_Sec23p_Sec24p_Bet1p_Bos1p_complex)
   H2O + GTP + YML059C -> H+ + phosphate + GDP + YML059C_COP_coated  (endoplasmic reticulum)

8396. YML059C Mature (YML059C_Mature)
   YML059C -> YML059C_mature  (Golgi)

8397. YML075C_degradation_misfolding_c
   YML075C_misfolding -> YML075C_subunit  (cytoplasm)

8398. r_YML075C_subunit_degradation
   1342 H2O + 1342 ATP + YML075C_subunit -> 1342 H+ + 1342 phosphate + 55 L-glutamate + 24 L-methionine + 88 L-alanine + 25 L-glutamine + 1342 ADP + 47 L-aspartate + 59 L-glycine + 41 L-arginine + 49 L-asparagine + 99 L-serine + 17 L-cysteine + 18 L-histidine + 67 L-isoleucine + 36 L-proline + 63 L-threonine + 8 L-tryptophan + 32 L-tyrosine + 111 L-leucine + 62 L-lysine + 45 L-phenylalanine + 88 L-valine  (cytoplasm)

8399. YML075C M8 GLNG Golgi N linked glycosylation I sec Och1p complex (YML075C_GLNG_Golgi_N_linked_glycosylation_I_sec_Och1p_complex)
   6 GDP-alpha-D-mannose + YML075C_M8 -> 6 GDP + YML075C_M8_GNG_G1  (Golgi)

8400. YML075C M8 GLNG Golgi N linked glycosylation II sec MPOLI complex (YML075C_GLNG_Golgi_N_linked_glycosylation_II_sec_MPOLI_complex)
   54 GDP-alpha-D-mannose + YML075C_M8_GNG_G1 -> 54 GDP + YML075C_M8_GNG_G2  (Golgi)

8401. YML075C M8 GLNG Golgi N linked glycosylation III sec MPoLII complex (YML075C_GLNG_Golgi_N_linked_glycosylation_III_sec_MPoLII_complex)
   180 GDP-alpha-D-mannose + YML075C_M8_GNG_G2 -> 180 GDP + YML075C_M8_GNG_G3  (Golgi)

8402. YML075C M8 GLNG Golgi N linked glycosylation II sec Mnn1p Mnn2p Mnn5p complex (YML075C_GLNG_Golgi_N_linked_glycosylation_II_sec_Mnn1p_Mnn2p_Mnn5p_complex)
   6 GDP-alpha-D-mannose + YML075C_M8_GNG_G3 -> 6 GDP + YML075C_M8_GNG_G4  (Golgi)

8403. YML075C_M8_GNG_G4 Mature (YML075C_Mature)
   YML075C_M8_GNG_G4 -> YML075C_M8_GNG_G4_mature  (Golgi)

8404. YML081C_A folding into m (YML081C_A_folding_m)
   YML081C_A_peptide -> YML081C_A_folding  (mitochondrion)

8405. YML081C_A Misfolding (YML081C_A_misfold_m)
   YML081C_A_folding -> YML081C_A_misfolding  (mitochondrion)

8406. YML081C_A Misfolding (YML081C_A_degradation_misfolding_m)
   YML081C_A_misfolding -> YML081C_A_subunit  (mitochondrion)

8407. YML082W folding into n (YML082W_folding_n)
   YML082W_peptide -> YML082W_folding  (nucleus)

8408. YML082W Misfolding (YML082W_misfold_n)
   YML082W_folding -> YML082W_misfolding  (nucleus)

8409. YML082W Misfolding (YML082W_degradation_misfolding_n)
   YML082W_misfolding -> YML082W_subunit  (nucleus)

8410. YML086C folding into m (YML086C_folding_m)
   YML086C_peptide -> YML086C_folding  (mitochondrion)

8411. YML086C Misfolding (YML086C_misfold_m)
   YML086C_folding -> YML086C_misfolding  (mitochondrion)

8412. YML086C Misfolding (YML086C_degradation_misfolding_m)
   YML086C_misfolding -> YML086C_subunit  (mitochondrion)

8413. YML106W folding into n (YML106W_folding_n)
   YML106W_peptide -> YML106W_folding  (nucleus)

8414. YML106W Misfolding (YML106W_misfold_n)
   YML106W_folding -> YML106W_misfolding  (nucleus)

8415. YML106W Misfolding (YML106W_degradation_misfolding_n)
   YML106W_misfolding -> YML106W_subunit  (nucleus)

8416. YML110C folding into m (YML110C_folding_m)
   YML110C_peptide -> YML110C_folding  (mitochondrion)

8417. YML110C Misfolding (YML110C_misfold_m)
   YML110C_folding -> YML110C_misfolding  (mitochondrion)

8418. YML110C Misfolding (YML110C_degradation_misfolding_m)
   YML110C_misfolding -> YML110C_subunit  (mitochondrion)

8419. YML120C folding into m (YML120C_folding_m)
   YML120C_peptide -> YML120C_folding  (mitochondrion)

8420. YML120C Misfolding (YML120C_misfold_m)
   YML120C_folding -> YML120C_misfolding  (mitochondrion)

8421. YML120C Misfolding (YML120C_degradation_misfolding_m)
   YML120C_misfolding -> YML120C_subunit  (mitochondrion)

8422. YML123C ERAD misfold sec Kar2p complex (YML123C_misfold_ERAD_sec_Kar2p_complex)
   15 H2O + 15 ATP + YML123C -> 15 H+ + 15 phosphate + 15 ADP + YML123C_misf  (endoplasmic reticulum)

8423. YML123C_ERAD2B
   YML123C_misf -> YML123C_misf_G1  (endoplasmic reticulum)

8424. YML123C_ER no real function3 (YML123C_ERAD3B)
   YML123C_misf_G1 -> YML123C_misf_G2  (endoplasmic reticulum)

8425. YML123C_ER no real function4 (YML123C_ERAD4B)
   YML123C_misf_G2 -> YML123C_misf_G3  (endoplasmic reticulum)

8426. YML123C_GPImisfoldII (YML123C_ERAD5B)
   YML123C_misf_G3 -> YML123C_misf_G4  (endoplasmic reticulum)

8427. YML123C_Survaliancecplx formation of misfoled protein_Yos9p_Hrd3p_Hrd1p_Usa1p_Der1p (YML123C_ERADL_sec_Cue1p_Ubc6p_Ubc7p_Yos9p_Hrd1p_Hrd3p_Der1p_Usa1p_complex)
   YML123C_misf_G4 -> YML123C_misf_G5  (endoplasmic reticulum)

8428. YML123C_cycle_accumulation
   YML123C_misf -> YML123C_misf2  (endoplasmic reticulum)

8429. YML123C cycle accumulation sec acc kar2p complex (YML123C_cycle_accumulation_sec_acc_Kar2p_complex)
   150 H2O + 150 ATP + YML123C_misf2 -> 150 H+ + 150 phosphate + 150 ADP + YML123C_misfolding_acc  (endoplasmic reticulum)

8430. YML123C ERAD sec Dsk2p Rad23p Uba1p complex (YML123C_ERAD7C_sec_Dsk2p_Rad23p_Uba1p_complex)
   YML123C_misf_G6 -> YML123C_misfolding  (cytoplasm)

8431. YML123C_degradation_misfolding_c
   YML123C_misfolding -> YML123C_subunit  (cytoplasm)

8432. r_YML123C_subunit_degradation
   763 H2O + 763 ATP + YML123C_subunit -> 763 H+ + 763 phosphate + 28 L-glutamate + 14 L-methionine + 52 L-alanine + 20 L-glutamine + 763 ADP + 27 L-aspartate + 54 L-glycine + 20 L-arginine + 23 L-asparagine + 35 L-serine + 12 L-cysteine + 18 L-histidine + 54 L-isoleucine + 19 L-proline + 39 L-threonine + 9 L-tryptophan + 20 L-tyrosine + 58 L-leucine + 25 L-lysine + 30 L-phenylalanine + 31 L-valine  (cytoplasm)

8433. YML123C_COPII_TransM_ERGL1B_sec_Sec12p_Sar1p_Sec23p_Sec24p_Bet1p_Bos1p_complex Pre budding complex forming for soluble proteins (YML123C_COPII_TransM_ERGL1B_sec_Sec12p_Sar1p_Sec23p_Sec24p_Bet1p_Bos1p_complex)
   H2O + GTP + YML123C -> H+ + phosphate + GDP + YML123C_COP_coated  (endoplasmic reticulum)

8434. YML123C Mature (YML123C_Mature)
   YML123C -> YML123C_mature  (Golgi)

8435. YML125C ERAD misfold sec Kar2p complex (YML125C_misfold_ERAD_sec_Kar2p_complex)
   8 H2O + 8 ATP + YML125C -> 8 H+ + 8 phosphate + 8 ADP + YML125C_misf  (endoplasmic reticulum)

8436. YML125C_ERAD2B
   YML125C_misf -> YML125C_misf_G1  (endoplasmic reticulum)

8437. YML125C_ER no real function3 (YML125C_ERAD3B)
   YML125C_misf_G1 -> YML125C_misf_G2  (endoplasmic reticulum)

8438. YML125C_ER no real function4 (YML125C_ERAD4B)
   YML125C_misf_G2 -> YML125C_misf_G3  (endoplasmic reticulum)

8439. YML125C_GPImisfoldII (YML125C_ERAD5B)
   YML125C_misf_G3 -> YML125C_misf_G4  (endoplasmic reticulum)

8440. YML125C_Survaliancecplx formation of misfoled protein_Yos9p_Hrd3p_Hrd1p_Usa1p_Der1p (YML125C_ERADL_sec_Cue1p_Ubc6p_Ubc7p_Yos9p_Hrd1p_Hrd3p_Der1p_Usa1p_complex)
   YML125C_misf_G4 -> YML125C_misf_G5  (endoplasmic reticulum)

8441. YML125C_cycle_accumulation
   YML125C_misf -> YML125C_misf2  (endoplasmic reticulum)

8442. YML125C cycle accumulation sec acc kar2p complex (YML125C_cycle_accumulation_sec_acc_Kar2p_complex)
   80 H2O + 80 ATP + YML125C_misf2 -> 80 H+ + 80 phosphate + 80 ADP + YML125C_misfolding_acc  (endoplasmic reticulum)

8443. YML125C ERAD sec Dsk2p Rad23p Uba1p complex (YML125C_ERAD7C_sec_Dsk2p_Rad23p_Uba1p_complex)
   YML125C_misf_G6 -> YML125C_misfolding  (cytoplasm)

8444. YML125C_degradation_misfolding_c
   YML125C_misfolding -> YML125C_subunit  (cytoplasm)